iCTH669 (Wheaties91/ctherm_tsacch_coculture): Methionine Metabolism
Organism: an organism or community that the file does not name
10 reactions and 11 genes.
The model file names no subsystems; reactions are grouped by the subsystem or pathway that their identifiers have in BiGG, VMH, KEGG or MetaCyc, so a group may be only a fragment of its pathway.

1. Adenosylhomocysteinase (AHCi), EC 3.3.1.1
   S Adenosyl homocysteine c + H2O_c → Adenosine_c + Homocysteine_c  (cytosol)
   Genes: GenBank_adenosylhomocysteinase_Clo1313_1057

2. Methionine synthase (METS), EC 2.1.1.13
   5 Methyltetrahydrofolate c + Homocysteine_c → L Methionine c + Tetrahydrofolate_c  (cytosol)
   Genes: GenBank_glycoside_hydrolase_family_13_domain_protein_Clo1313_1588 or GenBank_Dockerin_type_1_Clo1313_1587 or GenBank_Vitamin_B12_dependent_methionine_synthase_activation_region_Clo1313_1582 or GenBank_homocysteine_S__methyltransferase_Clo1313_1581 or GenBank_cobalamin_B12__binding_domain_protein_Clo1313_0372

3. Methionine adenosyltransferase (METAT), EC 2.5.1.6
   ATP_c + H2O_c + L Methionine c → S Adenosyl L methionine c + Phosphate_c + PPi_c  (cytosol)
   Genes: GenBank_S__adenosylmethionine_synthetase_Clo1313_2924

4. 5-methyltetrahydropteroyltriglutamate---homocysteine S-methyltransferase (MS), EC 2.1.1.14
   Homocysteine_c + 5 Methyltetrahydropteroyltri L glutamate c → L Methionine c + Tetrahydropteroyltri L glutamate c  (cytosol)
   Genes: GenBank_homocysteine_S__methyltransferase_Clo1313_1581

5. Homoserine O-succinyltransferase (HSST), EC 2.3.1.46
   L Homoserine c + Succinyl CoA c → CoA_c + O Succinyl L homoserine c  (cytosol)
   Genes: GenBank_homoserine_O__succinyltransferase_Clo1313_2537

6. Homoserine O trans acetylase (HSERTA), EC 2.3.1.31
   Acetyl CoA c + L Homoserine c ⇌ O Acetyl L homoserine c + CoA_c  (cytosol)
   Genes: GenBank_homoserine_O__succinyltransferase_Clo1313_2537

7. O-acetyl-L-homoserine:hydrogen sulfide S-(3-amino-3-carboxypropyl)transferase (AHSERL2), EC 2.5.1.49
   O Acetyl L homoserine c + H2S_c → Acetate_c + Homocysteine_c  (cytosol)
   Genes: GenBank_O__acetylhomoserine/O__acetylserine_sulfhydrylase_Clo1313_2534 or GenBank_Cysteine_synthase_Clo1313_2335

8. O-Acetyl-L-homoserine succinate-lyase (AHSL), EC 2.5.1.48
   O Acetyl L homoserine c + L Cysteine c ⇌ Acetate_c + Cystathionine_c + H plus c  (cytosol)
   Genes: GenBank_Cys/Met_metabolism_pyridoxal__phosphate__dependent_protein_Clo1313_0388

9. O-Succinyl-L-homoserine succinate-lyase (adding cysteine) (SHSL1), EC 2.5.1.48
   Cystathionine_c + H plus c + Succinate_c ⇌ L Cysteine c + O Succinyl L homoserine c  (cytosol)
   Genes: GenBank_Cys/Met_metabolism_pyridoxal__phosphate__dependent_protein_Clo1313_0388

10. O-succinyl-L-homoserine succinate-lyase (adding hydrogen sulfide) (SHSL2), EC 2.5.1.48, 2.5.1.-
   H2S_c + O Succinyl L homoserine c → Homocysteine_c + Succinate_c  (cytosol)
   Genes: GenBank_Cys/Met_metabolism_pyridoxal__phosphate__dependent_protein_Clo1313_0388